pyruvate fermentation to ethanol I in an organism or community that the file does not name
Subsystem of bin_006 (David-Lee86/min-com-choc), a genome-scale metabolic model of an organism or community that the file does not name. It holds 3 reactions and 15 genes.

1. formate C-acetyltransferase (PYRUVFORMLY-RXN)
   pyruvate + CoA → formate + acetyl-CoA  (cytosol)
   Genes: (bin_006_contig33_313679_315796_-) or (bin_006_contig52_187654_188037_-) or (bin_006_contig33_313515_313667_-)

2. acetaldehyde:NAD+ oxidoreductase (CoA-acetylating) (ACETALD-DEHYDROG-RXN)
   acetaldehyde + CoA + NAD+ ⇌ acetyl-CoA + NADH + H+  (cytosol)
   Genes: (bin_006_contig54_59292_59582_-) or (bin_006_contig54_59729_60328_-) or (bin_006_contig54_60718_61968_-) or (bin_006_contig54_60315_60620_-)

3. Ethanol:NAD+ oxidoreductase (ALCOHOL-DEHYDROG-RXN)
   ethanol + NAD+ ⇌ acetaldehyde + NADH + H+  (cytosol)
   Genes: (bin_006_contig70_4401_4631_-) or (bin_006_contig33_413603_413815_-) or (bin_006_contig70_4628_4855_-) or (bin_006_contig70_4872_5198_-) or (bin_006_contig54_59292_59582_-) or (bin_006_contig64_111425_111793_-) or (bin_006_contig64_111826_112311_-) or (bin_006_contig33_6522_7541_+) or (bin_006_contig54_60315_60620_-) or (bin_006_contig54_59729_60328_-) or (bin_006_contig54_60718_61968_-) or (bin_006_contig70_5195_5413_-)